Cardiolipin Biosynthesis CL(a-13:0/i-19:0/i-14:0/a-17:0)[rac] (SMP0524010)

Organism: Mus musculus
Category: Metabolite Pathway / Metabolic

Reactions among these elements
1. Dihydroxyacetone phosphate + NADH => Glycerol 3-phosphate + NAD; enzyme: Glycerol-3-phosphate dehydrogenase [NAD(+)], cytoplasmic (Gpd1)
2. Anteisotridecanoyl-CoA + Glycerol 3-phosphate => Coenzyme A + LysoPA(a-13:0/0:0); enzyme: Glycerol-3-phosphate acyltransferase
3. LysoPA(a-13:0/0:0) + Isononadecanoyl-CoA => PA(a-13:0/i-19:0) + Coenzyme A; enzyme: 1-Acyl-sn-glycerol-3-phosphate acyltransferase epsilon
4. Cytidine triphosphate + PA(a-13:0/i-19:0) => Pyrophosphate + CDP-DG(a-13:0/i-19:0); enzyme: Phosphatidate cytidylyltransferase 2
5. CDP-DG(a-13:0/i-19:0) + Glycerol 3-phosphate => PGP(a-13:0/i-19:0) + Cytidine monophosphate; enzyme: CDP-diacylglycerol--glycerol-3-phosphate 3-phosphatidyltransferase, mitochondrial

Proteins
Glycerol-3-phosphate dehydrogenase [NAD(+)], cytoplasmic (Gpd1, P13707); Glycerol-3-phosphate dehydrogenase [NAD(+)], cytoplasmic (Gpd1, Q5DTS5); 1-Acyl-sn-glycerol-3-phosphate acyltransferase epsilon (Agpat5, Q9D1E8); 1-acyl-sn-glycerol-3-phosphate acyltransferase epsilon (Agpat5, Q8CGN6); Phosphatidate cytidylyltransferase 2 (Cds2, Q99L43); Phosphatidate cytidylyltransferase 2 (Cds2, Q6NSU1); CDP-diacylglycerol--glycerol-3-phosphate 3-phosphatidyltransferase, mitochondrial (Pgs1, Q8BHF7); CDP-diacylglycerol--glycerol-3-phosphate 3-phosphatidyltransferase, mitochondrial (Pgs1, Q8R4R7); Phosphatidylglycerophosphatase and protein-tyrosine phosphatase 1 (Ptpmt1, Q66GT5); Phosphatidylglycerophosphatase and protein-tyrosine phosphatase 1 (Ptpmt1, Q9D622); Glycerol-3-phosphate acyltransferase; Cardiolipin synthase

Genes in the diagram
Gpam, Crls1

Metabolites
Anteisotridecanoyl-CoA; CDP-DG(a-13:0/i-19:0); CDP-DG(i-14:0/a-17:0); Coenzyme A; Cytidine monophosphate; Cytidine triphosphate; Dihydroxyacetone phosphate; Glycerol 3-phosphate; Hydrogen Ion; Isononadecanoyl-CoA; LysoPA(a-13:0/0:0); NAD; NADH; PA(a-13:0/i-19:0); PG(16:0/16:0); PGP(a-13:0/i-19:0); Phosphate; Pyrophosphate; Water

Summary
Cardiolipin (CL) is an important component of the inner mitochondrial membrane where it constitutes about 20% of the total lipid composition. It is essential for the optimal function of numerous enzymes that are involved in mitochondrial energy metabolism (Wikipedia). Cardiolipin biosynthesis occurs mainly in the mitochondria, but there also exists an alternative synthesis route for CDP-diacylglycerol that takes place in the endoplasmic reticulum. This second route may supplement this pathway. All membrane-localized enzymes are coloured dark green in the image. First, dihydroxyacetone phosphate (or glycerone phosphate) from glycolysis is used by the cytosolic enzyme glycerol-3-phosphate dehydrogenase [NAD(+)] to synthesize sn-glycerol 3-phosphate. Second, the mitochondrial outer membrane enzyme glycerol-3-phosphate acyltransferase esterifies an acyl-group to the sn-1 position of sn-glycerol 3-phosphate to form 1-acyl-sn-glycerol 3-phosphate (lysophosphatidic acid or LPA). Third, the enzyme 1-acyl-sn-glycerol-3-phosphate acyltransferase converts LPA into phosphatidic acid (PA or 1,2-diacyl-sn-glycerol 3-phosphate) by esterifying an acyl-group to the sn-2 position of the glycerol backbone. PA is then transferred to the inner mitochondrial membrane to continue cardiolipin synthesis. Fourth, magnesium-dependent phosphatidate cytidylyltransferase catalyzes the conversion of PA into CDP-diacylglycerol. Fifth, CDP-diacylglycerol--glycerol-3-phosphate 3-phosphatidyltransferase synthesizes phosphatidylglycerophosphate (PGP). Sixth, phosphatidylglycerophosphatase and protein-tyrosine phosphatase dephosphorylates PGP to form phosphatidylglycerol (PG). Last, cardiolipin synthase catalyzes the synthesis of cardiolipin by transferring a phosphatidyl group from a second CDP-diacylglycerol to PG. It requires a divalent metal cation cofactor.

References
PMID 3027100, PMID 3755721, PMID 3015943, PMID 1721057, PMID 16682971, PMID 16141072